manualGapfilling (sysbiolux/ISB705MetabolicNetworkModeling): Pentose phosphate pathway
Organism: Arabidopsis thaliana
22 reactions and 25 genes.

- alpha-D-Ribose 1-phosphate <=> D-Ribose 5-phosphate in the unknownCompartment3. phosphoglucomutase, cytoplasmic, putative / glucose phosphomutase, putative, no gene assigned. GENE_LIST:
Gene Name:
Enzyme Name: phosphoglucomutase, cytoplasmic, putative / glucose phosphomutase, putative
EC: 5.4.2.7
- ATP_c + D-Ribose <=> ADP_c + D-Ribose 5-phosphate in the unknownCompartment3. pfkB-type carbohydrate kinase family protein, encoded by AT1G17160. GENE_LIST: AT1G17160
Gene Name:
Enzyme Name: pfkB-type carbohydrate kinase family protein
EC: 2.7.1.15
- 2-Deoxy-D-ribose 5-phosphate + ADP_c <=> ATP_c + Deoxyribose in the unknownCompartment3. pfkB-type carbohydrate kinase family protein, encoded by AT1G17160. GENE_LIST: AT1G17160
Gene Name:
Enzyme Name: pfkB-type carbohydrate kinase family protein
EC: 2.7.1.15
- ATP_c + D-Gluconic acid => 6-Phospho-D-gluconate + ADP_c in the unknownCompartment3. shikimate kinase family protein, encoded by AT2G16790. GENE_LIST: AT2G16790
Gene Name:
Enzyme Name: shikimate kinase family protein
EC: 2.7.1.12
- 6-Phospho-D-gluconate + NADP+ => CO2_c + D-Ribulose 5-phosphate + H+_c + NADPH in the unknownCompartment3. 6-phosphogluconate dehydrogenase family protein, encoded by AT1G64190 or AT3G02360 or AT5G41670. GENE_LIST: AT1G64190 AT3G02360 AT5G41670
Gene Name:
Enzyme Name: 6-phosphogluconate dehydrogenase family protein
EC: 1.1.1.44
- D-Ribose 5-phosphate <=> D-Ribulose 5-phosphate in the unknownCompartment3. ribose 5-phosphate isomerase-related, encoded by RSW10 or RPI2 or EMB3119. GENE_LIST: AT1G71100 AT2G01290 AT3G04790
Gene Name:
Enzyme Name: expressed protein ribose 5-phosphate isomerase-related
EC: 5.3.1.6
- D-Glucono-1,5-lactone 6-phosphate + H2O_c <=> 6-Phospho-D-gluconate in the unknownCompartment3. glucosamine/galactosamine-6-phosphate isomerase family protein, encoded by PGL1 or PGL2 or EMB2024 or PGL4 or PGL5. GENE_LIST: AT1G13700 AT3G49360 AT5G24400 AT5G24410 AT5G24420
Gene Name:
Enzyme Name: glucosamine/galactosamine-6-phosphate isomerase family protein
EC: 3.1.1.31
- (2R)-2-Hydroxy-3-(phosphonooxy)-propanal_c + D-Sedoheptulose 7-phosphate <=> D-Ribose 5-phosphate + D-Xylulose 5-phosphate in the unknownCompartment3. transketolase, putative, encoded by AT2G45290 or AT3G60750. GENE_LIST: AT2G45290 AT3G60750
Gene Name:
Enzyme Name: transketolase, putative
EC: 2.2.1.1
- (2R)-2-Hydroxy-3-(phosphonooxy)-propanal_c + beta-D-Fructose 6-phosphate <=> D-Erythrose 4-phosphate + D-Xylulose 5-phosphate in the unknownCompartment3. transketolase, putative, encoded by AT2G45290 or AT3G60750. GENE_LIST: AT2G45290 AT3G60750
Gene Name:
Enzyme Name: transketolase, putative
EC: 2.2.1.1
- (2R)-2-Hydroxy-3-(phosphonooxy)-propanal_c + D-Sedoheptulose 7-phosphate <=> D-Erythrose 4-phosphate + beta-D-Fructose 6-phosphate in the unknownCompartment3. Sedoheptulose-7-phosphate:D-glyceraldehyde-3-phosphate glyceronetransferase, encoded by AT1G12230 or TRA2. GENE_LIST: AT1G12230 AT5G13420
Gene Name:
Enzyme Name: Sedoheptulose-7-phosphate:D-glyceraldehyde-3-phosphate glyceronetransferase
EC: 2.2.1.2
- alpha-D-Glucose 6-phosphate_c <=> beta-D-Fructose 6-phosphate in the unknownCompartment3. glucose-6-phosphate isomerase, putative, encoded by PGI1 or AT5G42740. GENE_LIST: AT4G24620 AT5G42740
Gene Name:
Enzyme Name: glucose-6-phosphate isomerase, cytosolic (GPI) (phosphoglucose isomerase) (PGI) (phosphohexose isomerase) (PHI) (sp|P34795) glucose-6-phosphate isomerase, putative
EC: 5.3.1.9
- (2R)-2-Hydroxy-3-(phosphonooxy)-propanal_p + D-Sedoheptulose 7-phosphate <=> D-Ribose 5-phosphate + D-Xylulose 5-phosphate in the unknownCompartment6. transketolase, putative, encoded by AT2G45290 or AT3G60750. GENE_LIST: AT2G45290 AT3G60750
Gene Name:
Enzyme Name: transketolase, putative
EC: 2.2.1.1
- D-Ribose 5-phosphate <=> D-Ribulose 5-phosphate in the unknownCompartment6. ribose 5-phosphate isomerase-related, encoded by RSW10 or RPI2 or EMB3119. GENE_LIST: AT1G71100 AT2G01290 AT3G04790
Gene Name:
Enzyme Name: ribose 5-phosphate isomerase-related
EC: 5.3.1.6
- (2R)-2-Hydroxy-3-(phosphonooxy)-propanal_p + beta-D-Fructose 6-phosphate <=> D-Erythrose 4-phosphate + D-Xylulose 5-phosphate in the unknownCompartment6. transketolase, putative, encoded by AT2G45290 or AT3G60750. GENE_LIST: AT2G45290 AT3G60750
Gene Name:
Enzyme Name: transketolase, putative
EC: 2.2.1.1
- (2R)-2-Hydroxy-3-(phosphonooxy)-propanal_p + D-Sedoheptulose 7-phosphate <=> D-Erythrose 4-phosphate + beta-D-Fructose 6-phosphate in the unknownCompartment6. Sedoheptulose-7-phosphate:D-glyceraldehyde-3-phosphate glyceronetransferase, encoded by AT1G12230 or TRA2. GENE_LIST: AT1G12230 AT5G13420
Gene Name:
Enzyme Name: Sedoheptulose-7-phosphate:D-glyceraldehyde-3-phosphate glyceronetransferase
EC: 2.2.1.2
- alpha-D-Glucose 6-phosphate_p <=> beta-D-Fructose 6-phosphate in the unknownCompartment6. glucose-6-phosphate isomerase, putative, encoded by PGI1 or AT5G42740. GENE_LIST: AT4G24620 AT5G42740
Gene Name:
Enzyme Name: glucose-6-phosphate isomerase, putative
EC: 5.3.1.9
- alpha-D-Glucose 6-phosphate_p <=> beta-D-Glucose 6-phosphate in the unknownCompartment6. glucose-6-phosphate isomerase, putative, no gene assigned. GENE_LIST:
Gene Name:
Enzyme Name: glucose-6-phosphate isomerase, putative
EC: 5.1.3.15
- NADP+ + beta-D-Glucose 6-phosphate => D-Glucono-1,5-lactone 6-phosphate + H+_p + NADPH in the unknownCompartment6. glucose-6-phosphate 1-dehydrogenase, putative / G6PD, putative, encoded by G6PD4 or G6PD3 or G6PD5 or G6PD2 or G6PD1 or G6PD6. GENE_LIST: AT1G09420 AT1G24280 AT3G27300 AT5G13110 AT5G35790 AT5G40760
Gene Name:
Enzyme Name: glucose-6-phosphate 1-dehydrogenase, putative / G6PD, putative
EC: 1.1.1.49
- D-Glucono-1,5-lactone 6-phosphate + H2O_p <=> 6-Phospho-D-gluconate in the unknownCompartment6. glucosamine/galactosamine-6-phosphate isomerase family protein, encoded by PGL1 or PGL2 or EMB2024 or PGL4 or PGL5. GENE_LIST: AT1G13700 AT3G49360 AT5G24400 AT5G24410 AT5G24420
Gene Name:
Enzyme Name: glucosamine/galactosamine-6-phosphate isomerase family protein
EC: 3.1.1.31
- 6-Phospho-D-gluconate + NADP+ => CO2_p + D-Ribulose 5-phosphate + H+_p + NADPH in the unknownCompartment6. 6-phosphogluconate dehydrogenase family protein, encoded by AT1G64190 or AT3G02360 or AT5G41670. GENE_LIST: AT1G64190 AT3G02360 AT5G41670
Gene Name:
Enzyme Name: 6-phosphogluconate dehydrogenase family protein
EC: 1.1.1.44
- alpha-D-Glucose 6-phosphate_c <=> beta-D-Glucose 6-phosphate in the unknownCompartment3. glucose-6-phosphate isomerase, cytosolic (GPI) (phosphoglucose isomerase) (PGI) (phosphohexose isomerase) (PHI) (sp|P34795), no gene assigned. GENE_LIST:
Gene Name:
Enzyme Name: glucose-6-phosphate isomerase, cytosolic (GPI) (phosphoglucose isomerase) (PGI) (phosphohexose isomerase) (PHI) (sp|P34795)
EC: 5.1.3.15
- NADP+ + beta-D-Glucose 6-phosphate => D-Glucono-1,5-lactone 6-phosphate + H+_c + NADPH in the unknownCompartment3. glucose-6-phosphate 1-dehydrogenase, putative / G6PD, putative, encoded by G6PD4 or G6PD3 or G6PD5 or G6PD2 or G6PD1 or G6PD6. GENE_LIST: AT1G09420 AT1G24280 AT3G27300 AT5G13110 AT5G35790 AT5G40760
Gene Name:
Enzyme Name: glucose-6-phosphate 1-dehydrogenase, putative / G6PD, putative
EC: 1.1.1.49

Genes: AT1G17160, RSW10, RPI2, EMB3119, AT1G64190, AT3G02360, AT5G41670, AT2G45290, AT3G60750, AT2G16790, AT1G12230, TRA2, PGL1, PGL2, EMB2024, PGL4, PGL5, G6PD4, G6PD3, G6PD5, G6PD2, G6PD1, G6PD6, PGI1, AT5G42740